One subsystem of HOP92 (SysBioChalmers/EnzymeConstrained_humanModels), a genome-scale metabolic model of Homo sapiens: 16 reactions and 36 genes.

1. HMR_3800, EC 1.2.7.2
   2-oxobutyrate + CoA + NAD+ => CO2 + NADH + propanoyl-CoA  (mitochondria)
   Genes: BCKDHB and DLD and DBT and BCKDHA
   Evidence: PMID 2649080, 283398, 3718468, 9381974

2. HMR_3212, EC 1.3.99.3
   FAD + propanoyl-CoA <=> acrylyl-CoA + FADH2  (mitochondria)
   Genes: ACAD10 or ACADM or ACADS or ACAD8 or ACAD9 or ACADSB or ACAD11

3. HMR_3797, EC 6.2.1.17
   AMP + PPi + propanoyl-CoA <=> ATP + CoA + propanoate  (mitochondria)
   Genes: ACSS3 or ACSS2 or ACSS1
   Evidence: PMID 10843999, 11150295, 1924964, 2009071, 7341659

4. HMR_4460, EC 6.2.1.1, 6.2.1.17
   ATP + H+ + propanoate <=> PPi + propinol adenylate  (mitochondria)
   Genes: ACSS3 or ACSS2 or ACSS1
   Evidence: PMID 10843999, 1924964, 2009071, 2884217, 7341659

5. Formation of 2-Methyl-3-Oxo-Valeryl Coa, EC 2.3.1.9
   2 propanoyl-CoA <=> CoA + 2-Methyl-3-Oxo-Valeryl Coenzyme A  (mitochondria)
   Genes: ACAT1

6. HMR_4105, EC 4.1.1.9
   H+ + malonyl-CoA => acetyl-CoA + CO2  (cytosol)
   Genes: MLYCD
   Evidence: PMID 101148, 10455107, 15003260, 4180063, 4731972, 5578610, 9869665

7. HMR_4106, EC 4.1.1.9
   H+ + malonyl-CoA => acetyl-CoA + CO2  (mitochondria)
   Genes: MLYCD
   Evidence: PMID 101148, 10455107, 15003260, 4180063, 4731972, 5578610, 9869665

8. HMR_4107, EC 4.1.1.9
   H+ + malonyl-CoA => acetyl-CoA + CO2  (peroxisome)
   Genes: MLYCD
   Evidence: PMID 101148, 10455107, 15003260, 4180063, 4731972, 5578610, 9869665

9. HMR_4741, EC 3.1.2.4
   3-hydroxypropionyl-CoA + H2O => CoA + H+ + hydracrylate  (mitochondria)
   Genes: HIBCH
   Evidence: PMID 10989434, 8188708, 8824301

10. HMR_4497, EC 1.1.1.59
   hydracrylate + NAD+ => 3-oxopropanoate + H+ + NADH  (mitochondria)
   Genes: DHCR24
   Evidence: PMID 13672942

11. HMR_4282, EC 1.2.1.18, 1.2.1.27
   3-oxopropanoate + CoA + NAD+ => acetyl-CoA + CO2 + NADH  (mitochondria)
   Genes: ALDH6A1
   Evidence: PMID 10989432, 1527093, 2768248, 4285894

12. HMR 9804, EC 1.1.1.-
   3-hydroxypropionyl-CoA + NADP+ <=> H+ + NADPH + 3-oxopropionyl-CoA  (mitochondria)
   Genes: HSD17B14 or HSD3B7 or DHRS2 or HTATIP2 or RDH10 or CBR4 or CTBP1 or RDH13 or BDH2 or HSD11B1L or WWOX or AKR1C1 or ADH5 or AKR1B10 or HSD17B11 or HSD17B8 or RDH14

13. HMR_0153, EC 6.2.1.17, 6.2.1.1, 3.1.2.2
   AMP + PPi + propanoyl-CoA <=> ATP + CoA + propanoate  (cytosol)
   Genes: ACSS3 or ACSS2 or ACSS1
   Evidence: PMID 11013297, 10843999, 11150295, 1924964, 2009071, 7341659

14. HMR_4459, EC 6.2.1.1, 6.2.1.17
   ATP + H+ + propanoate <=> PPi + propinol adenylate  (cytosol)
   Genes: ACSS3 or ACSS2 or ACSS1
   Evidence: PMID 10843999, 1924964, 2009071, 2884217, 7341659

15. HMR_4331, EC 6.2.1.17, 6.2.1.1
   AMP + H+ + propanoyl-CoA <=> CoA + propinol adenylate  (cytosol)
   Genes: ACSS3 or ACSS2 or ACSS1
   Evidence: PMID 10843999, 1924964, 2009071, 2884217, 7341659

16. Acetate Coenzyme A Ligase (ADP-Forming), EC 6.2.1.13
   ATP + CoA + propanoate => ADP + Pi + propanoyl-CoA  (cytosol)
   Genes: ACSS2
   Evidence: PMID 10843999

Subsystem: Propanoate metabolism